One subsystem of Block_7_Print_Model (tkn-tub/bioelectrodynamics), a genome-scale metabolic model of Homo sapiens: 7 reactions and 16 genes.
The model file names no subsystems; reactions are grouped by the subsystem or pathway that their identifiers have in BiGG, VMH, KEGG or MetaCyc, so a group may be only a fragment of its pathway.

reaction | equation | compartment | EC | gene rule | PMID
3-Aminopropanoate:2-Oxoglutarate Aminotransferase, Mitochondrial | 2-Oxoglutarate + Beta-Alanine -> L-Glutamate + 3-Oxopropanoate | mitochondrion | 2.6.19.4 | ABAT | -
Beta-Aminopropion Aldehyde:NAD+ Oxidoreductase | Beta-Aminopropion Aldehyde + Water + Nicotinamide Adenine Dinucleotide -> Beta-Alanine + 2 Proton + Nicotinamide Adenine Dinucleotide - Reduced | cytoplasm | 1.2.1.36 | ALDH1A2 or ALDH7A1 or ALDH1A1 or ALDH3A2 or ALDH9A1 | -
Aldehyde Dehydrogenase (NAD+) | Beta-Aminopropion Aldehyde + Water + Nicotinamide Adenine Dinucleotide Phosphate -> Beta-Alanine + 2 Proton + Nicotinamide Adenine Dinucleotide Phosphate - Reduced | cytoplasm | 1.2.1.3 | ALDH3A2 or ALDH2 or ALDH1B1 or ALDH9A1 or ALDH7A1 | -
Nalpha- (Beta-Alanyl)-L-Histidine Hydrolase Ir | Carnosine + Water -> Beta-Alanine + L-Histidine | cytoplasm | 3.4.13.3 | CNDP1 or CNDP2 | -
Propenoyl-CoA hydrolase (m) | Water + acryloyl-CoA(4-) -> 3-Hydroxypropanoyl Coenzyme A | mitochondrion | 4.2.1.17 | HMGN2 or HPFH2 or (NFYB and NGF) or CCNA2 | -
3-Hydroxyisobutyryl Coenzyme A Hydrolase | 3-Hydroxypropanoyl Coenzyme A + Water -> 3-Hydroxypropionate + Coenzyme A + Proton | mitochondrion | 3.1.2.4 | HIBCH | -
Spermidine: (Acceptor) Oxidoreductase | Water + Oxygen + Spermidine -> Trimethylenediaminium + 4-Aminobutanal + Hydrogen Peroxide | cytoplasm | 1.5.99.6 | - | -

Subsystem: beta-Alanine metabolism